pentosephosphatepathway(non-oxidativebranch), Rubiscoshunt, pentosephosphatepathway(partial), formaldehydeassimilationIII(dihydroxyacetonecycle), Calvin-Benson-Basshamcycle in an organism or community that the file does not name
Subsystem of PlantCoreMetabolism v1.3.0 (NAMlab/PlantEd), a genome-scale metabolic model of an organism or community that the file does not name. It holds 9 reactions.

1. RIBULP3EPIM-RXN:ribulose phosphate 3-epimerase (RIBULP3EPIM_RXN_p_root), EC 5.1.3.1
   RIBULOSE-5P <-> XYLULOSE-5-PHOSPHATE  (plastid)

2. 1TRANSKETO-RXN:Transketolase (1TRANSKETO_RXN_p_root), EC 2.2.1.1
   GAP + D-SEDOHEPTULOSE-7-P <-> XYLULOSE-5-PHOSPHATE + RIBOSE_5P  (plastid)

3. 2TRANSKETO-RXN:Transketolase (2TRANSKETO_RXN_p_root), EC 2.2.1.1
   XYLULOSE-5-PHOSPHATE + ERYTHROSE-4P <-> FRUCTOSE-6P + GAP  (plastid)

4. RIBULP3EPIM-RXN:ribulose phosphate 3-epimerase (RIBULP3EPIM_RXN_p_stem), EC 5.1.3.1
   RIBULOSE-5P <-> XYLULOSE-5-PHOSPHATE  (plastid)

5. 1TRANSKETO-RXN:Transketolase (1TRANSKETO_RXN_p_stem), EC 2.2.1.1
   D-SEDOHEPTULOSE-7-P + GAP <-> XYLULOSE-5-PHOSPHATE + RIBOSE_5P  (plastid)

6. 2TRANSKETO-RXN:Transketolase (2TRANSKETO_RXN_p_stem), EC 2.2.1.1
   XYLULOSE-5-PHOSPHATE + ERYTHROSE-4P <-> FRUCTOSE-6P + GAP  (plastid)

7. RIBULP3EPIM-RXN:ribulose phosphate 3-epimerase (RIBULP3EPIM_RXN_p_leaf), EC 5.1.3.1
   RIBULOSE-5P <-> XYLULOSE-5-PHOSPHATE  (plastid)

8. 1TRANSKETO-RXN:Transketolase (1TRANSKETO_RXN_p_leaf), EC 2.2.1.1
   D-SEDOHEPTULOSE-7-P + GAP <-> XYLULOSE-5-PHOSPHATE + RIBOSE_5P  (plastid)

9. 2TRANSKETO-RXN:Transketolase (2TRANSKETO_RXN_p_leaf), EC 2.2.1.1
   XYLULOSE-5-PHOSPHATE + ERYTHROSE-4P <-> FRUCTOSE-6P + GAP  (plastid)